# Metabolic pathways - Pseudoalteromonas translucida KMM 520 (part 7 of 8)
KEGG pathway ptn01100
Organism: Pseudoalteromonas translucida KMM 520 (Prokaryotes > Bacteria > other Gammaproteobacteria > Pseudoalteromonas)
The steps and any description are KEGG's general ones. This genome's genes are matched to them by orthology.

Further reactions:
- CMP <=> Cytidine. dGTP + Cytidine <=> dGDP + CMP (R02091). Catalysed by uridine kinase: udk.
- CMP <=> Cytidine. dCTP + Cytidine <=> dCDP + CMP (R02371). Catalysed by uridine kinase: udk.
- CMP <=> Cytidine. dUTP + Cytidine <=> dUDP + CMP (R02372). Catalysed by uridine kinase: udk.
- CDP <=> CMP. ATP + CMP <=> ADP + CDP (R00512, EC 2.7.4.25). Catalysed by CMP/dCMP kinase: cmk (PTRA_a1794).
- dCTP <=> dUTP. dCTP + H2O <=> dUTP + Ammonia (R02325, EC 3.5.4.13). Catalysed by dCTP deaminase: dcd (PTRA_a1667).
- dUDP <=> dUMP. ATP + dUMP <=> ADP + dUDP (R02098, EC 2.7.4.9). Catalysed by dTMP kinase: tmk.
- Glutaconyl-1-CoA <=> Crotonoyl-CoA. Glutaconyl-1-CoA <=> Crotonoyl-CoA + CO2 (R03028, EC 1.3.8.6, 7.2.4.5). Catalysed by carboxybiotin decarboxylase: oadB.
- L-Serine <=> Dehydroalanine. L-Serine <=> Dehydroalanine + H2O (R00590, EC 4.3.1.17). Catalysed by L-serine dehydratase: sdaA.
- L-Serine <=> 5,10-Methylenetetrahydromethanopterin. L-Serine + 5,6,7,8-Tetrahydromethanopterin <=> 5,10-Methylenetetrahydromethanopterin + Glycine + H2O (R09099, EC 2.1.2.1). Catalysed by glycine hydroxymethyltransferase: glyA.
- N-Acetyl-D-glucosamine <=> N-Acetyl-alpha-D-glucosamine 1-phosphate. N-Acetyl-D-glucosamine + ATP <=> N-Acetyl-alpha-D-glucosamine 1-phosphate + ADP (R08968, EC 2.7.1.162, 2.7.1.-). Catalysed by N-acetylmuramate 1-kinase: PTRA_a3164.
- Chitobiose <=> N-Acetyl-D-glucosamine. Chitobiose + H2O <=> 2 N-Acetyl-D-glucosamine (R00022, EC 3.2.1.52). Catalysed by beta-N-acetylhexosaminidase: nagZ (PTRA_b0066); hexosaminidase: PTRA_b0123.
- Uroporphyrinogen I <=> Coproporphyrinogen I. Uroporphyrinogen I <=> Coproporphyrinogen I + 4 CO2 (R04972, EC 4.1.1.37). Catalysed by uroporphyrinogen decarboxylase: hemE.
- Heme <=> Heme O. Heme + H2O + trans,trans-Farnesyl diphosphate <=> Heme O + Diphosphate (R07411, EC 2.5.1.141). Catalysed by heme o synthase: cyoE (PTRA_a2703), cyoE (PTRA_a3416).
- Heme O <=> Heme A. Heme O + H2O + 2 Acceptor <=> Heme A + 2 Reduced acceptor (R07412, EC 1.17.99.9). Catalysed by heme a synthase: PTRA_a3417.
- L-Proline <=> 1-Pyrroline-2-carboxylate. L-Proline + NAD+ <=> 1-Pyrroline-2-carboxylate + NADH + H+ (R01246, EC 1.5.1.49). Catalysed by 1-pyrroline-2-carboxylate reductase [NAD(P)H]: ocd (PTRA_b0312).
- L-Proline <=> 1-Pyrroline-2-carboxylate. L-Proline + NADP+ <=> 1-Pyrroline-2-carboxylate + NADPH + H+ (R01249, EC 1.5.1.49). Catalysed by 1-pyrroline-2-carboxylate reductase [NAD(P)H]: ocd.
- Hydroxyproline <=> L-1-Pyrroline-3-hydroxy-5-carboxylate. Hydroxyproline + NAD+ <=> L-1-Pyrroline-3-hydroxy-5-carboxylate + NADH + H+ (R03291, EC 1.5.1.2). Catalysed by pyrroline-5-carboxylate reductase: proC.
- Hydroxyproline <=> L-1-Pyrroline-3-hydroxy-5-carboxylate. Hydroxyproline + NADP+ <=> L-1-Pyrroline-3-hydroxy-5-carboxylate + NADPH + H+ (R03293, EC 1.5.1.2). Catalysed by pyrroline-5-carboxylate reductase: proC.
- L-Proline <=> D-Proline (R01255, EC 5.1.1.4). Catalysed by proline racemase: PTRA_b0310.
- alpha-D-Ribose 1-phosphate <=> D-Ribose 5-phosphate (R01057, EC 5.4.2.2, 5.4.2.7). Catalysed by phosphoglucomutase: pgm; phosphopentomutase: deoB (PTRA_b0085).
- UMP <=> UTP. UTP + H2O <=> UMP + Diphosphate (R00662, EC 3.6.1.9, 3.6.1.-). Catalysed by nucleoside triphosphate diphosphatase: mazG; nucleoside triphosphate pyrophosphatase: maf; UTP pyrophosphatase: PTRA_a2373.
- UMP <=> Uridine. UMP + H2O <=> Uridine + Orthophosphate (R00963, EC 3.1.3.5, 3.1.3.-). Catalysed by 5'/3'-nucleotidase: surE; pyrimidine 5'-nucleotidase: PTRA_a3009; 5'-nucleotidase / UDP-sugar diphosphatase: PTRA_a2622, ushA.
- UMP <=> Uracil. UMP + Diphosphate <=> Uracil + 5-Phospho-alpha-D-ribose 1-diphosphate (R00966, EC 2.4.2.9). Catalysed by uracil phosphoribosyltransferase: upp (PTRA_b0561).
- UMP <=> Uridine. UTP + Uridine <=> UDP + UMP (R00967). Catalysed by uridine kinase: udk.
- UMP <=> Uridine. GTP + Uridine <=> GDP + UMP (R00968, EC 2.7.1.48). Catalysed by uridine kinase: udk.
- UMP <=> Uridine. ITP + Uridine <=> IDP + UMP (R00970). Catalysed by uridine kinase: udk.
- UMP <=> Uridine. dGTP + Uridine <=> dGDP + UMP (R01880). Catalysed by uridine kinase: udk.
- UMP <=> Uridine. dTTP + Uridine <=> dTDP + UMP (R02097). Catalysed by uridine kinase: udk.
- UMP <=> Uridine. dCTP + Uridine <=> dCDP + UMP (R02327). Catalysed by uridine kinase: udk.
- UMP <=> Uridine. dUTP + Uridine <=> dUDP + UMP (R02332). Catalysed by uridine kinase: udk.
- UMP <=> Uracil. UMP + H2O <=> Uracil + D-Ribose 5-phosphate (R12955, EC 3.2.2.10). Catalysed by pyrimidine/purine-5'-nucleotide nucleosidase: PTRA_b0673.
- Riboflavin <=> FMN. FMN + H2O <=> Riboflavin + Orthophosphate (R00548, EC 3.1.3.102). Catalysed by FMN hydrolase / 5-amino-6-(5-phospho-D-ribitylamino)uracil phosphatase: PTRA_a0105.
- Thiamin diphosphate <=> Thiamin monophosphate. Thiamin diphosphate + H2O <=> Thiamin monophosphate + Orthophosphate (R00615, EC 3.6.1.-). Catalysed by ribosome biogenesis GTPase / thiamine phosphate phosphatase: rsgA.
- Thiamin diphosphate <=> Thiamin triphosphate. Thiamin diphosphate + ADP <=> Thiamin triphosphate + AMP (R11319, EC 2.7.4.3). Catalysed by adenylate kinase: adk.
- Inositol 1-phosphate <=> myo-Inositol. Inositol 1-phosphate + H2O <=> myo-Inositol + Orthophosphate (R01185, EC 3.1.3.25). Catalysed by myo-inositol-1(or 4)-monophosphatase: suhB.
- myo-Inositol <=> 2,4,6/3,5-Pentahydroxycyclohexanone. myo-Inositol + NAD+ <=> 2,4,6/3,5-Pentahydroxycyclohexanone + NADH + H+ (R01183, EC 1.1.1.18). Catalysed by myo-inositol 2-dehydrogenase / D-chiro-inositol 1-dehydrogenase: iolG (PTRA_b0320).
- 2,4,6/3,5-Pentahydroxycyclohexanone <=> 3D-3,5/4-Trihydroxycyclohexane-1,2-dione. 2,4,6/3,5-Pentahydroxycyclohexanone <=> 3D-3,5/4-Trihydroxycyclohexane-1,2-dione + H2O (R02782, EC 4.2.1.44). Catalysed by inosose dehydratase: iolE (PTRA_b0331).
- 3D-3,5/4-Trihydroxycyclohexane-1,2-dione <=> 5-Deoxy-D-glucuronate. 3D-3,5/4-Trihydroxycyclohexane-1,2-dione + H2O <=> 5-Deoxy-D-glucuronate (R08603, EC 3.7.1.22). Catalysed by 3D-(3,5/4)-trihydroxycyclohexane-1,2-dione acylhydrolase (decyclizing): iolD (PTRA_b0329).
- 5-Deoxy-D-glucuronate <=> 2-Deoxy-5-keto-D-gluconic acid (R08503, EC 5.3.1.30). Catalysed by 5-deoxy-glucuronate isomerase: iolB (PTRA_b0321).
- Menaquinone <=> Menaquinol. Menaquinone + H+ + NADH <=> Menaquinol + NAD+ (R02964, EC 1.6.5.2). Catalysed by NAD(P)H dehydrogenase (quinone): wrbA (PTRA_a1322).
- 2-Polyprenyl-6-methoxyphenol <=> 2-Polyprenyl-6-methoxy-1,4-benzoquinone. 2-Polyprenyl-6-methoxyphenol + Oxygen <=> 2-Polyprenyl-6-methoxy-1,4-benzoquinone + H2O (R08773, EC 1.14.13.-). Catalysed by 2-octaprenyl-6-methoxyphenol hydroxylase: ubiH.
- 2-Polyprenyl-6-methoxy-1,4-benzoquinone <=> 2-Polyprenyl-3-methyl-6-methoxy-1,4-benzoquinone. 2-Polyprenyl-6-methoxy-1,4-benzoquinone + S-Adenosyl-L-methionine <=> 2-Polyprenyl-3-methyl-6-methoxy-1,4-benzoquinone + S-Adenosyl-L-homocysteine (R08774). Catalysed by demethylmenaquinone methyltransferase / 2-methoxy-6-polyprenyl-1,4-benzoquinol methylase: ubiE.
- 2-Polyprenyl-3-methyl-6-methoxy-1,4-benzoquinone <=> 2-Polyprenyl-3-methyl-5-hydroxy-6-methoxy-1,4-benzoquinone. 2-Polyprenyl-3-methyl-6-methoxy-1,4-benzoquinone + Reduced acceptor + Oxygen <=> 2-Polyprenyl-3-methyl-5-hydroxy-6-methoxy-1,4-benzoquinone + Acceptor + H2O (R08775, EC 1.14.13.-). Catalysed by 3-demethoxyubiquinol 3-hydroxylase: ubiF.
- Links Ubiquinol and Ubiquinone. 2 Ubiquinol + Oxygen + 4 H+ <=> 2 Ubiquinone + 2 H2O + 4 H+ (R11325, EC 7.1.1.7). Catalysed by cytochrome bd ubiquinol oxidase subunit I: cydA (PTRA_a2480); cytochrome bd ubiquinol oxidase subunit II: cydB (PTRA_a2481).
- Links Ubiquinol and Ubiquinone. 2 Ubiquinol + Oxygen + 8 H+ <=> 2 Ubiquinone + 2 H2O + 8 H+ (R11335, EC 7.1.1.3). Catalysed by cytochrome o ubiquinol oxidase subunit II: cyoA (PTRA_a2707); cytochrome o ubiquinol oxidase subunit I: cyoB (PTRA_a2706).
- meso-2,6-Diaminoheptanedioate <=> UDP-N-acetylmuramoyl-L-alanyl-gamma-D-glutamyl-meso-2,6-diaminopimelate. ATP + UDP-N-acetylmuramoyl-L-alanyl-D-glutamate + meso-2,6-Diaminoheptanedioate <=> ADP + Orthophosphate + UDP-N-acetylmuramoyl-L-alanyl-gamma-D-glutamyl-meso-2,6-diaminopimelate (R02788, EC 6.3.2.13). Catalysed by UDP-N-acetylmuramoyl-L-alanyl-D-glutamate--2,6-diaminopimelate ligase: murE (PTRA_a3025).
- UDP-N-acetylmuramoyl-L-alanyl-gamma-D-glutamyl-meso-2,6-diaminopimelate <=> UDP-N-acetylmuramoyl-L-alanyl-D-glutamyl-6-carboxy-L-lysyl-D-alanyl-D-alanine. ATP + UDP-N-acetylmuramoyl-L-alanyl-gamma-D-glutamyl-meso-2,6-diaminopimelate + D-Alanyl-D-alanine <=> ADP + Orthophosphate + UDP-N-acetylmuramoyl-L-alanyl-D-glutamyl-6-carboxy-L-lysyl-D-alanyl-D-alanine (R04617, EC 6.3.2.10). Catalysed by UDP-N-acetylmuramoyl-tripeptide--D-alanyl-D-alanine ligase: murF (PTRA_a3024).
- UDP-N-acetylmuramoyl-L-alanyl-D-glutamyl-6-carboxy-L-lysyl-D-alanyl-D-alanine <=> Undecaprenyl-diphospho-N-acetylmuramoyl-L-alanyl-D-glutamyl-meso-2,6-diaminopimeloyl-D-alanyl-D-alanine. UDP-N-acetylmuramoyl-L-alanyl-D-glutamyl-6-carboxy-L-lysyl-D-alanyl-D-alanine + di-trans,poly-cis-Undecaprenyl phosphate <=> UMP + Undecaprenyl-diphospho-N-acetylmuramoyl-L-alanyl-D-glutamyl-meso-2,6-diaminopimeloyl-D-alanyl-D-alanine (R05630, EC 2.7.8.13). Catalysed by phospho-N-acetylmuramoyl-pentapeptide-transferase: mraY (PTRA_a3023).
- Undecaprenyl-diphospho-N-acetylmuramoyl-L-alanyl-D-glutamyl-meso-2,6-diaminopimeloyl-D-alanyl-D-alanine <=> Undecaprenyl-diphospho-N-acetylmuramoyl-(N-acetylglucosamine)-L-alanyl-D-glutamyl-meso-2,6-diaminopimeloyl-D-alanyl-D-alanine. Undecaprenyl-diphospho-N-acetylmuramoyl-L-alanyl-D-glutamyl-meso-2,6-diaminopimeloyl-D-alanyl-D-alanine + UDP-N-acetyl-alpha-D-glucosamine <=> Undecaprenyl-diphospho-N-acetylmuramoyl-(N-acetylglucosamine)-L-alanyl-D-glutamyl-meso-2,6-diaminopimeloyl-D-alanyl-D-alanine + UDP (R05032, EC 2.4.1.227). Catalysed by UDP-N-acetylglucosamine--N-acetylmuramyl-(pentapeptide) pyrophosphoryl-undecaprenol N-acetylglucosamine transferase: murG (PTRA_a3018).
- UDP-glucose <=> D-Glucose 1-phosphate. UDP-glucose + H2O <=> UMP + D-Glucose 1-phosphate (R00287, EC 3.6.1.9). Catalysed by nucleoside triphosphate diphosphatase: mazG.
- Sucrose <=> D-Glucose + D-Fructose. Sucrose + H2O <=> D-Fructose + D-Glucose (R00801, EC 3.2.1.20). Catalysed by alpha-glucosidase: malZ (PTRA_a1704), malZ (PTRA_a3395).
- alpha,alpha-Trehalose <=> D-Glucose. alpha,alpha-Trehalose + H2O <=> 2 D-Glucose (R00010, EC 3.2.1.28). Catalysed by alpha,alpha-trehalase: treA (PTRA_b0272).
- UDP-glucose <=> Cellulose. UDP-glucose + Cellulose <=> UDP + Cellulose (R02889, EC 2.4.1.12). Catalysed by cellulose synthase (UDP-forming): bcsA (PTRA_a2617).
- 2,5-Dioxopentanoate <=> 2-Oxoglutarate. 2,5-Dioxopentanoate + NAD+ + H2O <=> 2-Oxoglutarate + NADH + H+ (R11768, EC 1.2.1.-). Catalysed by alpha-ketoglutaric semialdehyde dehydrogenase: PTRA_a1233.
- O-Succinyl-L-homoserine <=> 2-Oxobutanoate. O-Succinyl-L-homoserine + H2O <=> 2-Oxobutanoate + Succinate + Ammonia (R00999, EC 2.5.1.48). Catalysed by cystathionine gamma-synthase: metB.
- O-Succinyl-L-homoserine <=> L-Homocysteine. O-Succinyl-L-homoserine + Hydrogen sulfide <=> L-Homocysteine + Succinate (R01288, EC 2.5.1.48). Catalysed by cystathionine gamma-synthase: metB.
- (Indol-3-yl)acetamide <=> Indole-3-acetate. (Indol-3-yl)acetamide + H2O <=> Indole-3-acetate + Ammonia (R03096, EC 3.5.1.4). Catalysed by amidase: gatA.
- L-Formylkynurenine <=> Formylanthranilate. L-Formylkynurenine + H2O <=> Formylanthranilate + L-Alanine (R03936, EC 3.7.1.3). Catalysed by kynureninase: PTRA_a0064.
- Anthranilate <=> L-Kynurenine. L-Kynurenine + H2O <=> Anthranilate + L-Alanine (R00987, EC 3.7.1.3). Catalysed by kynureninase: PTRA_a0064.
- 3-Hydroxyanthranilate <=> Cinnavalininate. 2 3-Hydroxyanthranilate + 4 Oxygen <=> Cinnavalininate + 2 Superoxide + 2 Hydrogen peroxide + 2 H+ (R02670, EC 1.11.1.21, 1.11.1.6). Catalysed by catalase: katE (PTRA_b0277), katE (PTRA_b0698); catalase-peroxidase: katG.
- Nicotinate D-ribonucleotide <=> Deamino-NAD+. Deamino-NAD+ + H2O <=> AMP + Nicotinate D-ribonucleotide (R03004, EC 3.6.1.22, 3.6.1.9). Catalysed by NAD+ diphosphatase: nudC (PTRA_a2361); nucleoside triphosphate diphosphatase: mazG.
- Nicotinate D-ribonucleotide <=> Nicotinate D-ribonucleoside. Nicotinate D-ribonucleotide + H2O <=> Nicotinate D-ribonucleoside + Orthophosphate (R03346, EC 3.1.3.5). Catalysed by 5'/3'-nucleotidase: surE; 5'-nucleotidase / UDP-sugar diphosphatase: PTRA_a2622, ushA.
- Nicotinate D-ribonucleoside <=> Nicotinate. Nicotinate D-ribonucleoside + Orthophosphate <=> Nicotinate + alpha-D-Ribose 1-phosphate + H+ (R02295, EC 2.4.2.1). Catalysed by purine-nucleoside phosphorylase: deoD.
- NAD+ <=> NADP+. ATP + NAD+ <=> ADP + NADP+ (R00104, EC 2.7.1.23). Catalysed by NAD+ kinase: ppnK (PTRA_a1498).
- NAD+ <=> NADP+. NADPH + NAD+ <=> NADP+ + NADH (R00112, EC 1.6.1.1). Catalysed by NAD(P) transhydrogenase: sthA (PTRA_a3455).
- NAD+ <=> Nicotinamide. NAD+ + Histone N6-acetyl-L-lysine + H2O <=> Nicotinamide + Histone-L-lysine + O-Acetyl-ADP-ribose + H+ (R10633, EC 2.3.1.286). Catalysed by NAD-dependent protein deacetylase/lipoamidase: npdA (PTRA_b0237).
- NAD+ <=> Nicotinamide. NAD+ + Protein N6-acetyl-L-lysine + H2O <=> Nicotinamide + Protein lysine + O-Acetyl-ADP-ribose + H+ (R10634, EC 2.3.1.286). Catalysed by NAD-dependent protein deacetylase/lipoamidase: npdA.
- dGDP <=> dGTP. dGTP + Pyruvate <=> dGDP + Phosphoenolpyruvate (R01858, EC 2.7.1.40). Catalysed by pyruvate kinase: pyk.
- dGDP <=> dGMP. ATP + dGMP <=> ADP + dGDP (R02090, EC 2.7.4.8). Catalysed by guanylate kinase: gmk.
- dCDP <=> dCMP. ATP + dCMP <=> ADP + dCDP (R01665, EC 2.7.4.25). Catalysed by CMP/dCMP kinase: cmk.
- 4-Methyl-2-oxopentanoate <=> L-Leucine. L-Leucine + H2O + NAD+ <=> 4-Methyl-2-oxopentanoate + Ammonia + NADH + H+ (R01088, EC 1.4.1.9). Catalysed by leucine dehydrogenase: PTRA_a1369.
- Links Enzyme N6-(lipoyl)lysine + 4-Methyl-2-oxopentanoate and [Dihydrolipoyllysine-residue (2-methylpropanoyl)transferase] S-(3-methylbutanoyl)dihydrolipoyllysine. 4-Methyl-2-oxopentanoate + Enzyme N6-(lipoyl)lysine <=> [Dihydrolipoyllysine-residue (2-methylpropanoyl)transferase] S-(3-methylbutanoyl)dihydrolipoyllysine + CO2 (R01702, EC 1.2.4.4). Catalysed by 2-oxoisovalerate dehydrogenase E1 component subunit alpha: bkdA1; 2-oxoisovalerate dehydrogenase E1 component subunit beta: bkdA2.
- L-Alanine <=> Pyruvate. L-Alanine + NAD+ + H2O <=> Pyruvate + Ammonia + NADH + H+ (R00396, EC 1.4.1.1). Catalysed by alanine dehydrogenase: ald (PTRA_a2127).
- L-Alanine <=> D-Alanine (R00401, EC 5.1.1.1). Catalysed by alanine racemase: alr (PTRA_a2927).
- 2,3-Dihydroxytoluene <=> 2-Hydroxy-6-keto-2,4-heptadienoate. 2,3-Dihydroxytoluene + Oxygen <=> 2-Hydroxy-6-keto-2,4-heptadienoate (R04089, EC 1.13.11.2). Catalysed by catechol 2,3-dioxygenase: PTRA_a1348.
- 4-Guanidinobutanamide <=> 4-Guanidinobutanoate. 4-Guanidinobutanamide + H2O <=> 4-Guanidinobutanoate + Ammonia (R03180, EC 3.5.1.4). Catalysed by amidase: gatA.
- Indole <=> L-Tryptophan. L-Serine + Indole <=> L-Tryptophan + H2O (R00674, EC 4.2.1.20). Catalysed by tryptophan synthase alpha chain: trpA; tryptophan synthase beta chain: trpB.
- Pyridoxal phosphate <=> Pyridoxamine phosphate. Pyridoxamine phosphate + H2O + Oxygen <=> Pyridoxal phosphate + Ammonia + Hydrogen peroxide (R00277, EC 1.4.3.5). Catalysed by pyridoxamine 5'-phosphate oxidase: pdxH.
- D-Gluconic acid <=> 6-Phospho-D-gluconate. ATP + D-Gluconic acid <=> ADP + 6-Phospho-D-gluconate (R01737, EC 2.7.1.12). Catalysed by gluconokinase: gntK (PTRA_b0686).
- O-Phospho-L-serine <=> L-Cysteine. O-Phospho-L-serine + Hydrogen sulfide <=> L-Cysteine + Orthophosphate (R07274, EC 2.5.1.47). Catalysed by cysteine synthase: cysK.
- Androstenedione <=> Androsta-1,4-diene-3,17-dione. Androstenedione + Acceptor <=> Androsta-1,4-diene-3,17-dione + Reduced acceptor (R09884, EC 1.3.99.4). Catalysed by 3-oxosteroid 1-dehydrogenase: kstD (PTRA_a2586).
- Androsta-1,4-diene-3,17-dione <=> 9alpha-Hydroxyandrosta-1,4-diene-3,17-dione. Androsta-1,4-diene-3,17-dione + 2 Reduced ferredoxin + 2 H+ + Oxygen <=> 9alpha-Hydroxyandrosta-1,4-diene-3,17-dione + 2 Oxidized ferredoxin + H2O (R09860, EC 1.14.15.30). Catalysed by 3-ketosteroid 9alpha-monooxygenase subunit A: kshA (PTRA_a2590); 3-ketosteroid 9alpha-monooxygenase subunit B: kshB (PTRA_a1005).
- 3-Hydroxy-9,10-secoandrosta-1,3,5(10)-triene-9,17-dione <=> 3,4-Dihydroxy-9,10-secoandrosta-1,3,5(10)-triene-9,17-dione. 3-Hydroxy-9,10-secoandrosta-1,3,5(10)-triene-9,17-dione + Reduced FMN + Oxygen <=> 3,4-Dihydroxy-9,10-secoandrosta-1,3,5(10)-triene-9,17-dione + FMN + H2O (R09819, EC 1.14.14.12). Catalysed by 3-hydroxy-9,10-secoandrosta-1,3,5(10)-triene-9,17-dione monooxygenase: hsaA (PTRA_a1004); 3-hydroxy-9,10-secoandrosta-1,3,5(10)-triene-9,17-dione monooxygenase reductase component: hsaB (PTRA_a2593).
- 3,4-Dihydroxy-9,10-secoandrosta-1,3,5(10)-triene-9,17-dione <=> 3-Hydroxy-5,9,17-trioxo-4,5:9,10-disecoandrosta-1(10),2-dien-4-oate. 3,4-Dihydroxy-9,10-secoandrosta-1,3,5(10)-triene-9,17-dione + Oxygen <=> 3-Hydroxy-5,9,17-trioxo-4,5:9,10-disecoandrosta-1(10),2-dien-4-oate (R04597, EC 1.13.11.25). Catalysed by 3,4-dihydroxy-9,10-secoandrosta-1,3,5(10)-triene-9,17-dione 4,5-dioxygenase: hsaC (PTRA_a1032).
- 3-Hydroxy-5,9,17-trioxo-4,5:9,10-disecoandrosta-1(10),2-dien-4-oate <=> 3-[(3aS,4S,7aS)-7a-Methyl-1,5-dioxo-octahydro-1H-inden-4-yl]propanoate. 3-Hydroxy-5,9,17-trioxo-4,5:9,10-disecoandrosta-1(10),2-dien-4-oate + H2O <=> 3-[(3aS,4S,7aS)-7a-Methyl-1,5-dioxo-octahydro-1H-inden-4-yl]propanoate + (2Z,4Z)-2-Hydroxyhexa-2,4-dienoate (R09883, EC 3.7.1.17). Catalysed by 4,5:9,10-diseco-3-hydroxy-5,9,17-trioxoandrosta-1(10),2-diene-4-oate hydrolase: hsaD (PTRA_a1026).
- 3-[(3aS,4S,7aS)-7a-Methyl-1,5-dioxo-octahydro-1H-inden-4-yl]propanoate <=> 3-[(3aS,4S,7aS)-7a-Methyl-1,5-dioxo-octahydro-1H-inden-4-yl]propanoyl-CoA. ATP + 3-[(3aS,4S,7aS)-7a-Methyl-1,5-dioxo-octahydro-1H-inden-4-yl]propanoate + CoA <=> AMP + Diphosphate + 3-[(3aS,4S,7aS)-7a-Methyl-1,5-dioxo-octahydro-1H-inden-4-yl]propanoyl-CoA (R10769, EC 6.2.1.41). Catalysed by HIP---CoA ligase: PTRA_a2585.
- Thymine <=> Thymidine. Thymidine + Orthophosphate <=> Thymine + 2-Deoxy-D-ribose 1-phosphate (R01570, EC 2.4.2.2). Catalysed by purine/pyrimidine-nucleoside phosphorylase: PTRA_a0757.
- Thymidine <=> dTMP. ATP + Thymidine <=> ADP + dTMP (R01567, EC 2.7.1.21). Catalysed by thymidine kinase: tdk (PTRA_b0437).
- dTTP <=> dTMP. dTTP + H2O <=> dTMP + Diphosphate (R11323, EC 3.6.1.9, 3.6.1.-). Catalysed by nucleoside triphosphate diphosphatase: mazG; nucleoside triphosphate pyrophosphatase: maf.
- dTMP <=> Thymine. dTMP + H2O <=> Thymine + 2-Deoxy-D-ribose 1-phosphate (R12956, EC 3.2.2.10). Catalysed by pyrimidine/purine-5'-nucleotide nucleosidase: PTRA_b0673.
- Thymidine <=> dTMP. dTMP + H2O <=> Thymidine + Orthophosphate (R01569, EC 3.1.3.5, 3.1.3.-). Catalysed by 5'/3'-nucleotidase: surE; pyrimidine 5'-nucleotidase: PTRA_a3009; 5'-nucleotidase / UDP-sugar diphosphatase: PTRA_a2622, ushA.
- 7,8-Diaminononanoate <=> 8-Amino-7-(carboxyamino)nonanoate. 7,8-Diaminononanoate + CO2 <=> 8-Amino-7-(carboxyamino)nonanoate (R12933, EC 6.3.3.3). Catalysed by dethiobiotin synthetase: bioD.
- 3-Hydroxypimeloyl-CoA <=> 3-Oxopimeloyl-CoA. 3-Hydroxypimeloyl-CoA + NAD+ <=> 3-Oxopimeloyl-CoA + NADH + H+ (R05305, EC 1.1.1.35). Catalysed by 3-hydroxyacyl-CoA dehydrogenase / enoyl-CoA hydratase / 3-hydroxybutyryl-CoA epimerase: fadJ; 3-hydroxyacyl-CoA dehydrogenase / enoyl-CoA hydratase / 3-hydroxybutyryl-CoA epimerase / enoyl-CoA isomerase: fadB.
- 3-Oxopimeloyl-CoA <=> Glutaryl-CoA. 3-Oxopimeloyl-CoA + CoA <=> Glutaryl-CoA + Acetyl-CoA (R05586, EC 2.3.1.16). Catalysed by acetyl-CoA acyltransferase: atoB, fadA.
- Biotin <=> Biotinyl-5'-AMP. ATP + Biotin <=> Diphosphate + Biotinyl-5'-AMP (R01074, EC 6.3.4.15). Catalysed by BirA family transcriptional regulator, biotin operon repressor / biotin---[acetyl-CoA-carboxylase] ligase: birA (PTRA_a3470).
- Biotinyl-5'-AMP <=> Holo-[carboxylase]. Biotinyl-5'-AMP + Apo-[carboxylase] <=> AMP + Holo-[carboxylase] (R05145, EC 6.3.4.15). Catalysed by BirA family transcriptional regulator, biotin operon repressor / biotin---[acetyl-CoA-carboxylase] ligase: birA.
- Urea <=> HCO3-. Urea + 2 H2O <=> HCO3- + 2 Ammonia (R13420, EC 3.5.1.5). Catalysed by urease subunit alpha: ureC (PTRA_a2188); urease subunit beta: ureB (PTRA_a2187); urease subunit gamma: ureA (PTRA_a2186).
- HCO3- <=> CO2. HCO3- + H+ <=> CO2 + H2O (R10092, EC 4.2.1.1). Catalysed by carbonic anhydrase: cynT (PTRA_a3311).
- Starch <=> Dextrin. Starch <=> Dextrin + Maltose (R02112, EC 3.2.1.1). Catalysed by alpha-amylase: malZ (PTRA_a1713).
- Maltodextrin <=> Maltose. Maltodextrin + H2O <=> Maltose (R11262, EC 3.2.1.1). Catalysed by alpha-amylase: malZ.
- Maltose <=> D-Glucose. Maltose + H2O <=> 2 D-Glucose (R00028, EC 3.2.1.20). Catalysed by alpha-glucosidase: malZ.
- S-Adenosyl-L-homocysteine <=> S-Inosyl-L-homocysteine. S-Adenosyl-L-homocysteine + H2O <=> S-Inosyl-L-homocysteine + Ammonia (R00193, EC 3.5.4.28). Catalysed by 5-methylthioadenosine/S-adenosylhomocysteine deaminase: PTRA_b0210.
- Tetrahydrobiopterin <=> 4a-Hydroxytetrahydrobiopterin. L-Phenylalanine + Tetrahydrobiopterin + Oxygen <=> L-Tyrosine + 4a-Hydroxytetrahydrobiopterin (R07211, EC 1.14.16.1). Catalysed by phenylalanine-4-hydroxylase: phhA.
- 4a-Hydroxytetrahydrobiopterin <=> Dihydrobiopterin. 4a-Hydroxytetrahydrobiopterin <=> Dihydrobiopterin + H2O (R04734, EC 4.2.1.96). Catalysed by 4a-hydroxytetrahydrobiopterin dehydratase: phhB (PTRA_a2507).
- Tetrahydrobiopterin <=> 7,8-Dihydrobiopterin. Tetrahydrobiopterin + NADP+ <=> 7,8-Dihydrobiopterin + NADPH + H+ (R11765, EC 1.5.1.3). Catalysed by dihydrofolate reductase: folA.
- L-Ornithine <=> L-Proline. L-Ornithine <=> L-Proline + Ammonia (R00671, EC 4.3.1.12). Catalysed by ornithine cyclodeaminase: ocd (PTRA_b0777).
- N-Acetylneuraminate <=> N-Acetyl-D-mannosamine. N-Acetylneuraminate <=> N-Acetyl-D-mannosamine + Pyruvate (R01811, EC 4.1.3.3). Catalysed by N-acetylneuraminate lyase: nanA (PTRA_b0219).
- Galactosylceramide <=> GM4. Galactosylceramide + N-Acetylneuraminate <=> GM4 + H2O (R04018, EC 3.2.1.18). Catalysed by sialidase-1: PTRA_b0222.
- Reduced FMN <=> Prenylated FMNH2. Dimethylallyl phosphate + Reduced FMN <=> Prenylated FMNH2 + Orthophosphate (R11225, EC 2.5.1.129). Catalysed by flavin prenyltransferase: ubiX.
- S-(Hydroxymethyl)glutathione <=> S-Formylglutathione. S-(Hydroxymethyl)glutathione + NAD+ <=> S-Formylglutathione + NADH + H+ (R06983, EC 1.1.1.284). Catalysed by S-(hydroxymethyl)glutathione dehydrogenase / alcohol dehydrogenase: frmA.
- S-Formylglutathione <=> Formate. S-Formylglutathione + H2O <=> Formate + Glutathione (R00527, EC 3.1.2.12). Catalysed by S-formylglutathione hydrolase: frmB (PTRA_a1747), frmB (PTRA_b0477).
- Trimethylamine <=> Trimethylamine N-oxide. Trimethylamine + NADPH + H+ + Oxygen <=> Trimethylamine N-oxide + NADP+ + H2O (R05623, EC 1.14.13.148). Catalysed by trimethylamine monooxygenase: tmm (PTRA_a2101).
- 5-Oxoproline <=> L-Glutamate. ATP + 5-Oxoproline + 2 H2O <=> ADP + Orthophosphate + L-Glutamate (R00251, EC 3.5.2.9). Catalysed by 5-oxoprolinase (ATP-hydrolysing) subunit A: PTRA_b0065; 5-oxoprolinase (ATP-hydrolysing) subunit B: PTRA_a1815; 5-oxoprolinase (ATP-hydrolysing) subunit C: PTRA_a1814.
- Propanoate <=> Propanoyl-CoA. ATP + Propanoate + CoA <=> AMP + Diphosphate + Propanoyl-CoA (R00925, EC 6.2.1.1, 6.2.1.17). Catalysed by acetyl-CoA synthetase: acs; propionyl-CoA synthetase: prpE (PTRA_a2936).
- myo-Inositol 4-phosphate <=> myo-Inositol. myo-Inositol 4-phosphate + H2O <=> myo-Inositol + Orthophosphate (R01186, EC 3.1.3.25). Catalysed by myo-inositol-1(or 4)-monophosphatase: suhB.
- N-Carbamoylputrescine <=> Putrescine. N-Carbamoylputrescine + H2O <=> Putrescine + CO2 + Ammonia (R01152, EC 3.5.1.53). Catalysed by N-carbamoylputrescine amidase: aguB (PTRA_a2271).
- 3,4-Dihydroxymandelaldehyde <=> 3,4-Dihydroxyphenylethyleneglycol. 3,4-Dihydroxyphenylethyleneglycol + NAD+ <=> 3,4-Dihydroxymandelaldehyde + NADH + H+ (R04880, EC 1.1.1.1). Catalysed by S-(hydroxymethyl)glutathione dehydrogenase / alcohol dehydrogenase: frmA; alcohol dehydrogenase, propanol-preferring: adhP.
- L-Glutamate 5-semialdehyde <=> L-Glutamate. L-Glutamate 5-semialdehyde + NAD+ + H2O <=> L-Glutamate + NADH + H+ (R00245, EC 1.2.1.88). Catalysed by RHH-type transcriptional regulator, proline utilization regulon repressor / proline dehydrogenase / delta 1-pyrroline-5-carboxylate dehydrogenase: putA.
- 3'-Phosphoadenylyl sulfate <=> Adenylyl sulfate. 3'-Phosphoadenylyl sulfate + H2O <=> Adenylyl sulfate + Orthophosphate (R00508, EC 3.1.3.7). Catalysed by 3'(2'), 5'-bisphosphate nucleotidase: cysQ (PTRA_a0142), cysQ (PTRA_a0223).
- sn-Glycerol 3-phosphate <=> Glycerone phosphate. sn-Glycerol 3-phosphate + NAD+ <=> Glycerone phosphate + NADH + H+ (R00842, EC 1.1.1.94). Catalysed by glycerol-3-phosphate dehydrogenase (NAD(P)+): gpsA (PTRA_a0399).
- sn-Glycerol 3-phosphate <=> Glycerone phosphate. sn-Glycerol 3-phosphate + NADP+ <=> Glycerone phosphate + NADPH + H+ (R00844, EC 1.1.1.94). Catalysed by glycerol-3-phosphate dehydrogenase (NAD(P)+): gpsA.
- sn-Glycerol 3-phosphate <=> Glycerol. ATP + Glycerol <=> ADP + sn-Glycerol 3-phosphate (R00847, EC 2.7.1.30). Catalysed by glycerol kinase: glpK (PTRA_a0208).
- sn-Glycerol 3-phosphate <=> Glycerone phosphate. sn-Glycerol 3-phosphate + FAD <=> Glycerone phosphate + FADH2 (R00848, EC 1.1.5.3). Catalysed by glycerol-3-phosphate dehydrogenase: glpA (PTRA_a0207).
- sn-Glycerol 3-phosphate <=> 1-Acyl-sn-glycerol 3-phosphate. Acyl phosphate + sn-Glycerol 3-phosphate <=> 1-Acyl-sn-glycerol 3-phosphate + Orthophosphate (R12241, EC 2.3.1.275). Catalysed by acyl phosphate:glycerol-3-phosphate acyltransferase: plsY (PTRA_a2789).
- 1-Organyl-2-lyso-sn-glycero-3-phosphocholine <=> 1-Radyl-2-acyl-sn-glycero-3-phosphocholine. 1-Radyl-2-acyl-sn-glycero-3-phosphocholine + H2O <=> 1-Organyl-2-lyso-sn-glycero-3-phosphocholine + Carboxylate (R07387, EC 3.1.1.4). Catalysed by phospholipase A1/A2: pldA.
- 1,2-Diacyl-sn-glycerol <=> Phosphatidate. ATP + 1,2-Diacyl-sn-glycerol <=> ADP + Phosphatidate (R02240, EC 2.7.1.107). Catalysed by diacylglycerol kinase (ATP): dgkA (PTRA_a3319).
- N-Acetyl-D-glucosamine 6-phosphate <=> D-Glucosamine 6-phosphate. N-Acetyl-D-glucosamine 6-phosphate + H2O <=> D-Glucosamine 6-phosphate + Acetate (R02059, EC 3.5.1.25). Catalysed by N-acetylglucosamine-6-phosphate deacetylase: nagA (PTRA_b0126), nagA (PTRA_b0220).
- N-Acetyl-D-glucosamine 6-phosphate <=> N-Acetyl-D-mannosamine 6-phosphate (R02087, EC 5.1.3.9). Catalysed by N-acylglucosamine-6-phosphate 2-epimerase: nanE (PTRA_b0214).
- 1-Aminocyclopropane-1-carboxylate <=> 2-Oxobutanoate. 1-Aminocyclopropane-1-carboxylate + H2O <=> 2-Oxobutanoate + Ammonia (R00997, EC 3.5.99.7). Catalysed by 1-aminocyclopropane-1-carboxylate deaminase: PTRA_a3236.
- Globotriaosylceramide <=> Globoside. H2O + Globoside <=> N-Acetyl-D-galactosamine + Globotriaosylceramide (R05963, EC 3.2.1.52). Catalysed by hexosaminidase: PTRA_b0123.
- GM3 <=> GM2. GM2 + H2O <=> GM3 + N-Acetyl-D-galactosamine (R06004, EC 3.2.1.52). Catalysed by hexosaminidase: PTRA_b0123.
- CDP-diacylglycerol <=> Phosphatidylglycerophosphate. CDP-diacylglycerol + sn-Glycerol 3-phosphate <=> CMP + Phosphatidylglycerophosphate (R01801, EC 2.7.8.5). Catalysed by CDP-diacylglycerol---glycerol-3-phosphate 3-phosphatidyltransferase: pgsA (PTRA_a2347).
- Phosphatidylglycerophosphate <=> Phosphatidylglycerol. Phosphatidylglycerophosphate + H2O <=> Phosphatidylglycerol + Orthophosphate (R02029, EC 3.1.3.27). Catalysed by phosphatidylglycerophosphatase A: pgpA (PTRA_a2841).
- Cardiolipin <=> Phosphatidylglycerol. Phosphatidylglycerol + Phosphatidylethanolamine <=> Cardiolipin + Ethanolamine (R11062, EC 2.7.8.-). Catalysed by cardiolipin synthase C: PTRA_a1659.
- D-Glucose 6-phosphate <=> D-Glucose. ATP + D-Glucose <=> ADP + D-Glucose 6-phosphate (R00299, EC 2.7.1.2). Catalysed by glucokinase: glk.
- D-Glucose 6-phosphate <=> D-Fructose 6-phosphate (R00771, EC 5.3.1.9). Catalysed by glucose-6-phosphate isomerase: pgi.
